One subsystem of Generated from BioCyc Pathway/Genome Database (SystemsBioinformatics/pub-data), a genome-scale metabolic model of Pseudomonas putida KT2440: 4 reactions and 10 genes.

1. Adenosine 5'-monophosphate phosphohydrolase, EC 3.1.3.5
   AMP + H2O → adenosine + phosphate  (CCO-CYTOSOL)
   Genes: (PP_1620) or (PP_1414) or (PP_0259) or (PP_0094) or (PP_2531)
   Note: BIOCYC: AMP-DEPHOSPHORYLATION-RXN

2. Adenosine aminohydrolase, EC 3.5.4.4
   adenosine + H2O + H+ → inosine + ammonium  (CCO-CYTOSOL)
   Genes: PP_0591
   Note: BIOCYC: ADENODEAMIN-RXN

3. inosine:orthophosphate ribosyltransferase, EC 2.4.2.1
   inosine + phosphate → alpha-D-ribose-1-phosphate + hypoxanthine  (CCO-CYTOSOL)
   Note: BIOCYC: INOPHOSPHOR-RXN

4. Xanthine:NAD+ oxidoreductase, EC 1.17.1.4
   hypoxanthine + NAD+ + H2O → xanthine + NADH + H+  (CCO-CYTOSOL)
   Genes: (PP_4234) or (PP_4278) or (PP_4279) or (PP_4280)
   Note: BIOCYC: RXN-7682

Genes: PP_0591, PP_1620, PP_1414, PP_0259, PP_0094, PP_2531, PP_4234, PP_4278, PP_4279, PP_4280

Subsystem: adenosine nucleotides degradation II